Cholesterol metabolism in Bifidobacterium breve MCC 1604
Subsystem of AGORA2 Bifidobacterium breve MCC 1604, a genome-scale metabolic model of Bifidobacterium breve MCC 1604, version 2.01. It holds 3 reactions and 1 gene.

1. Dimethylallyltranstransferase, EC 2.5.1.1
   Dimethylallyl diphosphate + Isopentenyl diphosphate -> Geranyl diphosphate + Diphosphate  (cytosol)
   Genes: unknown genes and BBM1604_RS02485 and unknown gene

2. Geranyltranstransferase, EC 2.5.1.10
   Geranyl diphosphate + Isopentenyl diphosphate -> Farnesyl diphosphate + Diphosphate  (cytosol)
   Genes: unknown gene and BBM1604_RS02485 and unknown genes

3. Farnesyltranstransferase, EC 2.5.1.29
   Farnesyl diphosphate + Isopentenyl diphosphate -> 2-trans,6-trans,10-trans-geranylgeranyl diphosphate(3-) + Diphosphate  (cytosol)
   Genes: BBM1604_RS02485